Glycerolipid metabolism in an organism or community that the file does not name
Subsystem of model (LabFisUFV/KmarxianusEthanol), a genome-scale metabolic model of an organism or community that the file does not name. It holds 3 reactions and 3 genes.

- acyl-CoA + 1-acyl-sn-glycerol 3-phosphate + 1.36328 prot_W0TDL8 -> coenzyme A + phosphatidate in the cytoplasm. acyl-CoA:1-acyl-sn-glycerol-3-phosphate 2-O-acyltransferase, encoded by KLMA_60451.
- H2O + phosphatidate + 1.56462 prot_W0T7V9 -> phosphate + 1,2-diacyl-sn-glycerol in the cytoplasm. 1,2-Diacyl-sn-glycerol 3-phosphate phosphohydrolase, encoded by KLMA_30412.
- acyl-CoA + 1,2-diacyl-sn-glycerol + 2.21333 prot_W0T776 -> coenzyme A + triglyceride in the cytoplasm. acyl-CoA:1,2-diacyl-sn-glycerol O-acyltransferase, encoded by KLMA_20208.